Reactions with no subsystem in an organism or community that the file does not name (part 14 of 16)
Subsystem of pairedModel_1A01_Kbase.sbml_C1R06_Kbase (ashi198/FBA_analysis), a genome-scale metabolic model of an organism or community that the file does not name. It holds 2210 reactions.

1800. CDP diacylglycerol synthetase n C18 1 (C1R06_Kbase.sbml_R_rxn08312_c0)
   CTP + 1 2 dioctadec 11 enoyl sn glycerol 3 phosphate -> PPi + H plus + CDP 1 2 dioctadec 11 enoylglycerol  (cytosol_0)
   Note: PROTEIN_ASSOCIATION:(C1R06.fsa_assembly.RAST.CDS.4007 or C1R06.fsa_assembly.RAST.CDS.1124)

1801. Phosphatidylglycerol synthase n C18 1 (C1R06_Kbase.sbml_R_rxn09114_c0)
   Glycerol 3 phosphate + CDP 1 2 dioctadec 11 enoylglycerol <-> CMP + Phosphatidylglycerophosphate dioctadec 11 enoyl  (cytosol_0)
   Note: PROTEIN_ASSOCIATION:C1R06.fsa_assembly.RAST.CDS.3022

1802. phosphatidylglycerol phosphate phosphatase periplasm n C18 1 (C1R06_Kbase.sbml_R_rxn09107_c0)
   H2O + Phosphatidylglycerophosphate dioctadec 11 enoyl -> H plus + Phosphate + Phosphatidylglycerol dioctadec 11 enoyl  (cytosol_0)
   Note: PROTEIN_ASSOCIATION:C1R06.fsa_assembly.RAST.CDS.2025

1803. Phosphatidylserine syntase n C18 1 (C1R06_Kbase.sbml_R_rxn09211_c0)
   L Serine + CDP 1 2 dioctadec 11 enoylglycerol -> 2 H plus + CMP + phosphatidylserine dioctadec 11 enoyl  (cytosol_0)
   Note: PROTEIN_ASSOCIATION:C1R06.fsa_assembly.RAST.CDS.3254

1804. CDP diacylglycerol synthetase n C16 0 (C1R06_Kbase.sbml_R_rxn08309_c0)
   CTP + 1 2 dihexadecanoyl sn glycerol 3 phosphate -> PPi + H plus + CDP 1 2 dihexadecanoylglycerol  (cytosol_0)
   Note: PROTEIN_ASSOCIATION:(C1R06.fsa_assembly.RAST.CDS.4007 or C1R06.fsa_assembly.RAST.CDS.1124)

1805. Phosphatidylglycerol synthase n C16 0 (C1R06_Kbase.sbml_R_rxn09111_c0)
   Glycerol 3 phosphate + CDP 1 2 dihexadecanoylglycerol <-> CMP + Phosphatidylglycerophosphate dihexadecanoyl  (cytosol_0)
   Note: PROTEIN_ASSOCIATION:C1R06.fsa_assembly.RAST.CDS.3022

1806. phosphatidylglycerol phosphate phosphatase periplasm n C16 0 (C1R06_Kbase.sbml_R_rxn09104_c0)
   H2O + Phosphatidylglycerophosphate dihexadecanoyl -> H plus + Phosphate + Phosphatidylglycerol dihexadecanoyl  (cytosol_0)
   Note: PROTEIN_ASSOCIATION:C1R06.fsa_assembly.RAST.CDS.2025

1807. Phosphatidylserine syntase n C16 0 (C1R06_Kbase.sbml_R_rxn09208_c0)
   L Serine + CDP 1 2 dihexadecanoylglycerol -> 2 H plus + CMP + phosphatidylserine dihexadecanoyl  (cytosol_0)
   Note: PROTEIN_ASSOCIATION:C1R06.fsa_assembly.RAST.CDS.3254

1808. isopentadecanoyl phosphatidate cytidylyltransferase (C1R06_Kbase.sbml_R_rxn10223_c0)
   CTP + 1 2 diisopentadecanoyl sn glycerol 3 phosphate -> PPi + H plus + CDP 1 2 diisopentadecanoylglycerol  (cytosol_0)
   Note: PROTEIN_ASSOCIATION:(C1R06.fsa_assembly.RAST.CDS.4007 or C1R06.fsa_assembly.RAST.CDS.1124)

1809. isopentadecanoyl CDPdiacylglycerol sn glycerol 3 phosphate 3 phosphatidyltransferase (C1R06_Kbase.sbml_R_rxn10262_c0)
   Glycerol 3 phosphate + CDP 1 2 diisopentadecanoylglycerol <-> CMP + Diisopentadecanoylphosphatidylglycerophosphate  (cytosol_0)
   Note: PROTEIN_ASSOCIATION:C1R06.fsa_assembly.RAST.CDS.3022

1810. isopentadecanoyl Phosphatidylglycerophosphate phosphohydrolase (C1R06_Kbase.sbml_R_rxn10268_c0)
   H2O + Diisopentadecanoylphosphatidylglycerophosphate -> H plus + Phosphate + Diisopentadecanoylphosphatidylglycerol  (cytosol_0)
   Note: PROTEIN_ASSOCIATION:C1R06.fsa_assembly.RAST.CDS.2025

1811. isopentadecanoyl CDPdiacylglycerol serine O phosphatidyltransferase (C1R06_Kbase.sbml_R_rxn10229_c0)
   L Serine + CDP 1 2 diisopentadecanoylglycerol -> 2 H plus + CMP + Diisopentadecanoylphosphatidylserine  (cytosol_0)
   Note: PROTEIN_ASSOCIATION:C1R06.fsa_assembly.RAST.CDS.3254

1812. ATP CDP phosphotransferase (C1R06_Kbase.sbml_R_rxn00409_c0)
   ATP + CDP <-> ADP + CTP  (cytosol_0)
   Note: PROTEIN_ASSOCIATION:C1R06.fsa_assembly.RAST.CDS.3613

1813. isoheptadecanoyl phosphatidate cytidylyltransferase (C1R06_Kbase.sbml_R_rxn10220_c0)
   CTP + 1 2 diisoheptadecanoyl sn glycerol 3 phosphate -> PPi + H plus + CDP 1 2 diisoheptadecanoylglycerol  (cytosol_0)
   Note: PROTEIN_ASSOCIATION:(C1R06.fsa_assembly.RAST.CDS.1124 or C1R06.fsa_assembly.RAST.CDS.4007)

1814. isoheptadecanoyl CDPdiacylglycerol serine O phosphatidyltransferase (C1R06_Kbase.sbml_R_rxn10226_c0)
   L Serine + CDP 1 2 diisoheptadecanoylglycerol -> 2 H plus + CMP + Diisoheptadecanoylphosphatidylserine  (cytosol_0)
   Note: PROTEIN_ASSOCIATION:C1R06.fsa_assembly.RAST.CDS.3254

1815. isoheptadecanoyl CDPdiacylglycerol sn glycerol 3 phosphate 3 phosphatidyltransferase (C1R06_Kbase.sbml_R_rxn10259_c0)
   Glycerol 3 phosphate + CDP 1 2 diisoheptadecanoylglycerol <-> CMP + Diisoheptadecanoylphosphatidylglycerophosphate  (cytosol_0)
   Note: PROTEIN_ASSOCIATION:C1R06.fsa_assembly.RAST.CDS.3022

1816. isoheptadecanoyl Phosphatidylglycerophosphate phosphohydrolase (C1R06_Kbase.sbml_R_rxn10265_c0)
   H2O + Diisoheptadecanoylphosphatidylglycerophosphate -> H plus + Phosphate + Diisoheptadecanoylphosphatidylglycerol  (cytosol_0)
   Note: PROTEIN_ASSOCIATION:C1R06.fsa_assembly.RAST.CDS.2025

1817. CDP diacylglycerol synthetase n C14 0 (C1R06_Kbase.sbml_R_rxn08307_c0)
   CTP + 1 2 ditetradecanoyl sn glycerol 3 phosphate -> PPi + H plus + CDP 1 2 ditetradecanoylglycerol  (cytosol_0)
   Note: PROTEIN_ASSOCIATION:(C1R06.fsa_assembly.RAST.CDS.1124 or C1R06.fsa_assembly.RAST.CDS.4007)

1818. Phosphatidylserine syntase n C14 0 (C1R06_Kbase.sbml_R_rxn09206_c0)
   L Serine + CDP 1 2 ditetradecanoylglycerol -> 2 H plus + CMP + phosphatidylserine ditetradecanoyl  (cytosol_0)
   Note: PROTEIN_ASSOCIATION:C1R06.fsa_assembly.RAST.CDS.3254

1819. Phosphatidylglycerol synthase n C14 0 (C1R06_Kbase.sbml_R_rxn09109_c0)
   Glycerol 3 phosphate + CDP 1 2 ditetradecanoylglycerol <-> CMP + Phosphatidylglycerophosphate ditetradecanoyl  (cytosol_0)
   Note: PROTEIN_ASSOCIATION:C1R06.fsa_assembly.RAST.CDS.3022

1820. phosphatidylglycerol phosphate phosphatase periplasm n C14 0 (C1R06_Kbase.sbml_R_rxn09102_c0)
   H2O + Phosphatidylglycerophosphate ditetradecanoyl -> H plus + Phosphate + Phosphatidylglycerol ditetradecanoyl  (cytosol_0)
   Note: PROTEIN_ASSOCIATION:C1R06.fsa_assembly.RAST.CDS.2025

1821. CTP diphosphohydrolase diphosphate forming (C1R06_Kbase.sbml_R_rxn00367_c0)
   H2O + CTP -> PPi + 2 H plus + CMP  (cytosol_0)
   Note: PROTEIN_ASSOCIATION:C1R06.fsa_assembly.RAST.CDS.3930

1822. L Glutamine amidohydrolase (C1R06_Kbase.sbml_R_rxn00189_c0)
   H2O + L Glutamine -> L Glutamate + NH3  (cytosol_0)
   Note: PROTEIN_ASSOCIATION:(C1R06.fsa_assembly.RAST.CDS.436 or C1R06.fsa_assembly.RAST.CDS.3175 or C1R06.fsa_assembly.RAST.CDS.3174)

1823. hydrogen carbonate L glutamine amido ligase ADP forming carbamate phosphorylating (C1R06_Kbase.sbml_R_rxn00414_c0)
   2 ATP + H2O + H2CO3 + L Glutamine -> 2 H plus + 2 ADP + Phosphate + L Glutamate + Carbamoylphosphate  (cytosol_0)
   Note: PROTEIN_ASSOCIATION:(C1R06.fsa_assembly.RAST.CDS.3175 and C1R06.fsa_assembly.RAST.CDS.3174)

1824. Carbamoyl phosphate L ornithine carbamoyltransferase (C1R06_Kbase.sbml_R_rxn01019_c0)
   Ornithine + Carbamoylphosphate -> H plus + Phosphate + Citrulline  (cytosol_0)
   Note: PROTEIN_ASSOCIATION:C1R06.fsa_assembly.RAST.CDS.3830

1825. 5 Phosphoribosylformylglycinamide L glutamine amido ligase ADP forming (C1R06_Kbase.sbml_R_rxn03084_c0)
   ATP + H2O + L Glutamine + N Formyl GAR -> H plus + ADP + Phosphate + L Glutamate + 5 Phosphoribosylformylglycinamidine  (cytosol_0)
   Note: PROTEIN_ASSOCIATION:(C1R06.fsa_assembly.RAST.CDS.1327 and C1R06.fsa_assembly.RAST.CDS.1327)

1826. 2 Formamido N1 5 phosphoribosylacetamidine cyclo ligase ADP forming (C1R06_Kbase.sbml_R_rxn02937_c0)
   ATP + 5 Phosphoribosylformylglycinamidine -> H plus + ADP + Phosphate + AIR  (cytosol_0)
   Note: PROTEIN_ASSOCIATION:C1R06.fsa_assembly.RAST.CDS.2612

1827. 10 Formyltetrahydrofolate 5 phosphoribosyl 5 amino 4 imidazolecarboxamide formyltransferase (C1R06_Kbase.sbml_R_rxn03137_c0)
   10 Formyltetrahydrofolate + AICAR <-> Tetrahydrofolate + FAICAR  (cytosol_0)
   Note: PROTEIN_ASSOCIATION:C1R06.fsa_assembly.RAST.CDS.3910

1828. 5 10 Methylenetetrahydrofolate 3 methyl 2 oxobutanoate hydroxymethyltransferase (C1R06_Kbase.sbml_R_rxn00912_c0)
   H2O + 3 Methyl 2 oxobutanoate + 5 10 Methylenetetrahydrofolate <-> Tetrahydrofolate + 2 Dehydropantoate  (cytosol_0)
   Note: PROTEIN_ASSOCIATION:C1R06.fsa_assembly.RAST.CDS.3201

1829. IMP 1 2 hydrolase decyclizing (C1R06_Kbase.sbml_R_rxn00832_c0)
   IMP + H2O <-> FAICAR  (cytosol_0)
   Note: PROTEIN_ASSOCIATION:C1R06.fsa_assembly.RAST.CDS.3910

1830. rxn45996 (C1R06_Kbase.sbml_R_rxn45996_c0)
   H2O + 8S 3 8 cyclo 7 8 dihydroguanosine 5 triphosphate <-> PPi + Precursor Z  (cytosol_0)
   Note: PROTEIN_ASSOCIATION:C1R06.fsa_assembly.RAST.CDS.181

1831. thiocarboxylated molybdopterin synthase cyclic pyranopterin monophosphate sulfurtransferase (C1R06_Kbase.sbml_R_rxn24830_c0)
   Molybdopterin + 2 MPT Synthases -> H2O + Precursor Z + 2 Thiocarboxylated MPT synthases  (cytosol_0)
   Note: PROTEIN_ASSOCIATION:C1R06.fsa_assembly.RAST.CDS.598

1832. Glycerophosphodiester phosphodiesterase (C1R06_Kbase.sbml_R_rxn08669_c0)
   H2O + Glycerophosphoglycerol -> H plus + Glycerol + Glycerol 3 phosphate  (cytosol_0)
   Note: PROTEIN_ASSOCIATION:C1R06.fsa_assembly.RAST.CDS.2488

1833. glycerol 3 phosphate acyltransferase C12 0 (C1R06_Kbase.sbml_R_rxn08546_c0)
   Glycerol 3 phosphate + Dodecanoyl ACP -> ACP + 1 dodecanoyl sn glycerol 3 phosphate  (cytosol_0)
   Note: PROTEIN_ASSOCIATION:(C1R06.fsa_assembly.RAST.CDS.3884 or C1R06.fsa_assembly.RAST.CDS.3883 or C1R06.fsa_assembly.RAST.CDS.2994)

1834. 2 acyl glycerophospho glycerol acyltransferase n C16 1 (C1R06_Kbase.sbml_R_rxn07964_c0)
   ATP + hexadecenoate + 2 Acyl sn glycero 3 phosphoglycerol hexadec 9 enoyl -> PPi + H plus + AMP + Phosphatidylglycerol dihexadec 9 enoyl  (cytosol_0)
   Note: PROTEIN_ASSOCIATION:(C1R06.fsa_assembly.RAST.CDS.496 or C1R06.fsa_assembly.RAST.CDS.496)

1835. fatty acid CoA ligase hexadecenoate peroxisomal (C1R06_Kbase.sbml_R_rxn09450_c0)
   ATP + CoA + hexadecenoate -> PPi + AMP + Hexadecenoyl CoA  (cytosol_0)
   Note: PROTEIN_ASSOCIATION:(C1R06.fsa_assembly.RAST.CDS.108 or C1R06.fsa_assembly.RAST.CDS.2556 or C1R06.fsa_assembly.RAST.CDS.338 or C1R06.fsa_assembly.RAST.CDS.238 or C1R06.fsa_assembly.RAST.CDS.252)

1836. 2 Isopropylmalate hydro lyase (C1R06_Kbase.sbml_R_rxn02789_c0)
   2 Isopropylmalate <-> H2O + 2 Isopropylmaleate  (cytosol_0)
   Note: PROTEIN_ASSOCIATION:(C1R06.fsa_assembly.RAST.CDS.723 or (C1R06.fsa_assembly.RAST.CDS.723 and C1R06.fsa_assembly.RAST.CDS.724) or C1R06.fsa_assembly.RAST.CDS.724)

1837. 3 Isopropylmalate hydro lyase (C1R06_Kbase.sbml_R_rxn02811_c0)
   3 Isopropylmalate <-> H2O + 2 Isopropylmaleate  (cytosol_0)
   Note: PROTEIN_ASSOCIATION:(C1R06.fsa_assembly.RAST.CDS.723 or (C1R06.fsa_assembly.RAST.CDS.723 and C1R06.fsa_assembly.RAST.CDS.724) or C1R06.fsa_assembly.RAST.CDS.724)

1838. decenoyl acyl carrier protein delta2 trans delta3 cis isomerase (C1R06_Kbase.sbml_R_rxn07455_c0)
   2E Decenoyl acp <-> cis 3 Decenoyl acyl carrier protein  (cytosol_0)
   Note: PROTEIN_ASSOCIATION:(C1R06.fsa_assembly.RAST.CDS.178 or C1R06.fsa_assembly.RAST.CDS.178)

1839. dTTP alpha D glucose 1 phosphate thymidylyltransferase (C1R06_Kbase.sbml_R_rxn01675_c0)
   TTP + Glucose 1 phosphate -> PPi + dTDPglucose  (cytosol_0)
   Note: PROTEIN_ASSOCIATION:C1R06.fsa_assembly.RAST.CDS.1254

1840. dTDPglucose 4 6 hydro lyase (C1R06_Kbase.sbml_R_rxn01997_c0)
   dTDPglucose -> H2O + dTDP 4 oxo 6 deoxy D glucose  (cytosol_0)
   Note: PROTEIN_ASSOCIATION:Unknown

1841. dTDP 4 dehydro 6 deoxy D glucose 3 5 epimerase (C1R06_Kbase.sbml_R_rxn02000_c0)
   dTDP 4 oxo 6 deoxy D glucose -> dTDP 4 oxo L rhamnose  (cytosol_0)
   Note: PROTEIN_ASSOCIATION:Unknown

1842. RXN0 5107c (C1R06_Kbase.sbml_R_rxn09014_c0)
   H2O + TTP -> PPi + 2 H plus + dTMP  (cytosol_0)
   Note: PROTEIN_ASSOCIATION:C1R06.fsa_assembly.RAST.CDS.3930

1843. Thymidylate 5 phosphohydrolase (C1R06_Kbase.sbml_R_rxn01145_c0)
   H2O + dTMP -> Phosphate + Thymidine  (cytosol_0)
   Note: PROTEIN_ASSOCIATION:(C1R06.fsa_assembly.RAST.CDS.2798 or C1R06.fsa_assembly.RAST.CDS.1108 or (C1R06.fsa_assembly.RAST.CDS.3512 or C1R06.fsa_assembly.RAST.CDS.1108))

1844. acyl coenzyme A ligase (C1R06_Kbase.sbml_R_rxn05736_c0)
   ATP + CoA + Myristic acid -> PPi + H plus + AMP + Myristoyl CoA  (cytosol_0)
   Note: PROTEIN_ASSOCIATION:(C1R06.fsa_assembly.RAST.CDS.108 or C1R06.fsa_assembly.RAST.CDS.2556 or C1R06.fsa_assembly.RAST.CDS.338 or C1R06.fsa_assembly.RAST.CDS.238 or C1R06.fsa_assembly.RAST.CDS.252)

1845. 2 acyl glycerophospho glycerol acyltransferase n C18 1 (C1R06_Kbase.sbml_R_rxn07966_c0)
   ATP + octadecenoate + 2 Acyl sn glycero 3 phosphoglycerol octadec 11 enoyl -> PPi + H plus + AMP + Phosphatidylglycerol dioctadec 11 enoyl  (cytosol_0)
   Note: PROTEIN_ASSOCIATION:(C1R06.fsa_assembly.RAST.CDS.496 or C1R06.fsa_assembly.RAST.CDS.496)

1846. 2 acyl glycerophospho ethanolamine acyltransferase n C18 1 (C1R06_Kbase.sbml_R_rxn07952_c0)
   ATP + octadecenoate + 2 Acyl sn glycero 3 phosphoethanolamine octadec 11 enoyl -> PPi + H plus + AMP + phosphatidylethanolamine dioctadec 11 enoyl  (cytosol_0)
   Note: PROTEIN_ASSOCIATION:(C1R06.fsa_assembly.RAST.CDS.496 or C1R06.fsa_assembly.RAST.CDS.496)

1847. fatty acid CoA ligase octadecenoate (C1R06_Kbase.sbml_R_rxn09448_c0)
   ATP + CoA + octadecenoate -> PPi + AMP + Octadecenoyl CoA  (cytosol_0)
   Note: PROTEIN_ASSOCIATION:(C1R06.fsa_assembly.RAST.CDS.238 or C1R06.fsa_assembly.RAST.CDS.252 or C1R06.fsa_assembly.RAST.CDS.108 or C1R06.fsa_assembly.RAST.CDS.2556 or C1R06.fsa_assembly.RAST.CDS.338)

1848. D Fructose 1 6 bisphosphate 1 phosphohydrolase (C1R06_Kbase.sbml_R_rxn00549_c0)
   H2O + D fructose 1 6 bisphosphate -> Phosphate + D fructose 6 phosphate  (cytosol_0)
   Note: PROTEIN_ASSOCIATION:C1R06.fsa_assembly.RAST.CDS.2467

1849. beta D Glucose 6 phosphate ketol isomerase (C1R06_Kbase.sbml_R_rxn02380_c0)
   beta D Glucose 6 phosphate <-> D fructose 6 phosphate  (cytosol_0)
   Note: PROTEIN_ASSOCIATION:(C1R06.fsa_assembly.RAST.CDS.3217 or C1R06.fsa_assembly.RAST.CDS.1463)

1850. D Fructose 6 phosphate D glyceraldehyde 3 phosphate glycolaldehyde transferase (C1R06_Kbase.sbml_R_rxn00785_c0)
   D fructose 6 phosphate + Glyceraldehyde3 phosphate <-> D Erythrose4 phosphate + D Xylulose5 phosphate  (cytosol_0)
   Note: PROTEIN_ASSOCIATION:C1R06.fsa_assembly.RAST.CDS.1957

1851. D Ribulose 5 phosphate 3 epimerase (C1R06_Kbase.sbml_R_rxn01116_c0)
   D Ribulose5 phosphate <-> D Xylulose5 phosphate  (cytosol_0)
   Note: PROTEIN_ASSOCIATION:C1R06.fsa_assembly.RAST.CDS.1257

1852. Sedoheptulose 7 phosphate D glyceraldehyde 3 phosphate glycolaldehyde transferase (C1R06_Kbase.sbml_R_rxn01200_c0)
   Glyceraldehyde3 phosphate + Sedoheptulose7 phosphate <-> ribose 5 phosphate + D Xylulose5 phosphate  (cytosol_0)
   Note: PROTEIN_ASSOCIATION:C1R06.fsa_assembly.RAST.CDS.1957

1853. D ribose 5 phosphate aldose ketose isomerase (C1R06_Kbase.sbml_R_rxn00777_c0)
   ribose 5 phosphate <-> D Ribulose5 phosphate  (cytosol_0)
   Note: PROTEIN_ASSOCIATION:C1R06.fsa_assembly.RAST.CDS.3499

1854. D ribulose 5 phosphate formate lyase L 3 4 dihydroxybutan 2 one 4 phosphate forming (C1R06_Kbase.sbml_R_rxn05040_c0)
   D Ribulose5 phosphate -> H plus + Formate + 3 4 dihydroxy 2 butanone4 phosphate  (cytosol_0)
   Note: PROTEIN_ASSOCIATION:C1R06.fsa_assembly.RAST.CDS.2021

1855. D arabinose 5 phosphate aldose ketose isomerase (C1R06_Kbase.sbml_R_rxn01117_c0)
   D Arabinose5 phosphate <-> D Ribulose5 phosphate  (cytosol_0)
   Note: PROTEIN_ASSOCIATION:(C1R06.fsa_assembly.RAST.CDS.2417 or C1R06.fsa_assembly.RAST.CDS.1225)

1856. Cytidine 5 monophosphate phosphoribohydrolase (C1R06_Kbase.sbml_R_rxn00362_c0)
   CMP + H2O <-> Cytosine + ribose 5 phosphate  (cytosol_0)
   Note: PROTEIN_ASSOCIATION:C1R06.fsa_assembly.RAST.CDS.2140

1857. D erythrose 4 phosphate NAD plus oxidoreductase (C1R06_Kbase.sbml_R_rxn01331_c0)
   H2O + NAD + D Erythrose4 phosphate -> 2 H plus + NADH + 4 Phosphoerythronate  (cytosol_0)
   Note: PROTEIN_ASSOCIATION:C1R06.fsa_assembly.RAST.CDS.1958

1858. D glucose 6 phosphate aldose ketose isomerase (C1R06_Kbase.sbml_R_rxn00558_c0)
   D glucose 6 phosphate <-> D fructose 6 phosphate  (cytosol_0)
   Note: PROTEIN_ASSOCIATION:(C1R06.fsa_assembly.RAST.CDS.3217 or C1R06.fsa_assembly.RAST.CDS.1463)

1859. D mannose 6 phosphate aldose ketose isomerase (C1R06_Kbase.sbml_R_rxn00559_c0)
   D mannose 6 phosphate <-> D fructose 6 phosphate  (cytosol_0)
   Note: PROTEIN_ASSOCIATION:C1R06.fsa_assembly.RAST.CDS.540

1860. L serine hydro lyase adding indole L tryptophan forming (C1R06_Kbase.sbml_R_rxn00474_c0)
   L Serine + indol -> H2O + L Tryptophan  (cytosol_0)
   Note: PROTEIN_ASSOCIATION:(C1R06.fsa_assembly.RAST.CDS.717 and C1R06.fsa_assembly.RAST.CDS.716)

1861. L serine hydro lyase adding 1 C indol 3 ylglycerol 3 phosphate L tryptophan and glyceraldehyde 3 phosphate forming (C1R06_Kbase.sbml_R_rxn01964_c0)
   L Serine + Indoleglycerol phosphate -> H2O + Glyceraldehyde3 phosphate + L Tryptophan  (cytosol_0)
   Note: PROTEIN_ASSOCIATION:(C1R06.fsa_assembly.RAST.CDS.716 and C1R06.fsa_assembly.RAST.CDS.717)

1862. p cumic alcohol NAD plus oxidoreductase (C1R06_Kbase.sbml_R_rxn01867_c0)
   H2O + NAD + Betaine aldehyde -> 2 H plus + NADH + BET  (cytosol_0)
   Note: PROTEIN_ASSOCIATION:C1R06.fsa_assembly.RAST.CDS.1519

1863. p Cumic alcohol NADP plus oxidoreductase (C1R06_Kbase.sbml_R_rxn01868_c0)
   H2O + NADP + Betaine aldehyde -> 2 H plus + NADPH + BET  (cytosol_0)
   Note: PROTEIN_ASSOCIATION:C1R06.fsa_assembly.RAST.CDS.1519

1864. AMP sulfite thioredoxin disulfide oxidoreductaseadenosine 5 phosphosulfate forming (C1R06_Kbase.sbml_R_rxn05256_c0)
   APS + trdrd -> H plus + AMP + Sulfite + trdox  (cytosol_0)
   Note: PROTEIN_ASSOCIATION:C1R06.fsa_assembly.RAST.CDS.1630

1865. peptide methionine thioredoxin disulfide S oxidoreductase (C1R06_Kbase.sbml_R_rxn07438_c0)
   H2O + trdox + Peptide L methionine <-> trdrd + Peptide L methionine R S oxide  (cytosol_0)
   Note: PROTEIN_ASSOCIATION:(C1R06.fsa_assembly.RAST.CDS.99 or C1R06.fsa_assembly.RAST.CDS.2742)

1866. 2 Deoxyadenosine 5 diphosphate oxidized thioredoxin 2 oxidoreductase (C1R06_Kbase.sbml_R_rxn05231_c0)
   ADP + trdrd -> H2O + dADP + trdox  (cytosol_0)
   Note: PROTEIN_ASSOCIATION:(C1R06.fsa_assembly.RAST.CDS.1650 or C1R06.fsa_assembly.RAST.CDS.1651)

1867. ATP dADP phosphotransferase (C1R06_Kbase.sbml_R_rxn00839_c0)
   ATP + dADP <-> ADP + dATP  (cytosol_0)
   Note: PROTEIN_ASSOCIATION:C1R06.fsa_assembly.RAST.CDS.3613

1868. adenosine 3 5 bisphosphate sulfite oxidized thioredoxin oxidoreductase 3 phosphoadenosine 5 phosphosulfate forming (C1R06_Kbase.sbml_R_rxn05239_c0)
   trdrd + 3 phosphoadenylylsulfate -> H plus + Sulfite + trdox + Adenosine 3 5 bisphosphate  (cytosol_0)
   Note: PROTEIN_ASSOCIATION:(C1R06.fsa_assembly.RAST.CDS.1630 or (C1R06.fsa_assembly.RAST.CDS.3513 or C1R06.fsa_assembly.RAST.CDS.2459))

1869. 2 Deoxyguanosine 5 diphosphate oxidized thioredoxin 2 oxidoreductase (C1R06_Kbase.sbml_R_rxn05233_c0)
   GDP + trdrd -> H2O + trdox + dGDP  (cytosol_0)
   Note: PROTEIN_ASSOCIATION:(C1R06.fsa_assembly.RAST.CDS.1650 or C1R06.fsa_assembly.RAST.CDS.1651 or (C1R06.fsa_assembly.RAST.CDS.2459 or C1R06.fsa_assembly.RAST.CDS.3513))

1870. 2 Deoxycytidine diphosphate oxidized thioredoxin 2 oxidoreductase (C1R06_Kbase.sbml_R_rxn06076_c0)
   CDP + trdrd -> H2O + dCDP + trdox  (cytosol_0)
   Note: PROTEIN_ASSOCIATION:(C1R06.fsa_assembly.RAST.CDS.1650 or C1R06.fsa_assembly.RAST.CDS.1651)

1871. hydrogen peroxide reductase thioredoxin (C1R06_Kbase.sbml_R_rxn09296_c0)
   H2O2 + trdrd -> 2 H2O + trdox  (cytosol_0)
   Note: PROTEIN_ASSOCIATION:C1R06.fsa_assembly.RAST.CDS.2822

1872. 2 Deoxyuridine 5 diphosphate oxidized thioredoxin 2 oxidoreductase (C1R06_Kbase.sbml_R_rxn06075_c0)
   UDP + trdrd -> H2O + trdox + dUDP  (cytosol_0)
   Note: PROTEIN_ASSOCIATION:(C1R06.fsa_assembly.RAST.CDS.1650 or C1R06.fsa_assembly.RAST.CDS.1651)

1873. NADPH oxidized thioredoxin oxidoreductase (C1R06_Kbase.sbml_R_rxn05289_c0)
   NADP + trdrd -> H plus + NADPH + trdox  (cytosol_0)
   Note: PROTEIN_ASSOCIATION:(C1R06.fsa_assembly.RAST.CDS.2475 or C1R06.fsa_assembly.RAST.CDS.3279 or C1R06.fsa_assembly.RAST.CDS.2915 or C1R06.fsa_assembly.RAST.CDS.1313 or C1R06.fsa_assembly.RAST.CDS.589)

1874. murein D D carboxypeptidase murein5px4p periplasm (C1R06_Kbase.sbml_R_rxn08890_c0)
   H2O + two disacharide linked murein units pentapeptide crosslinked tetrapeptide A2pm D ala middle of chain <-> two disacharide linked murein units tetrapeptide corsslinked tetrapeptide A2pm D ala middle of chain + D Alanine  (cytosol_0)
   Note: PROTEIN_ASSOCIATION:C1R06.fsa_assembly.RAST.CDS.3973

1875. murein D D endopeptidase murein4px4p periplasm (C1R06_Kbase.sbml_R_rxn08895_c0)
   H2O + two disacharide linked murein units tetrapeptide corsslinked tetrapeptide A2pm D ala middle of chain <-> two linked disacharide tetrapeptide murein units uncrosslinked middle of chain  (cytosol_0)
   Note: PROTEIN_ASSOCIATION:(C1R06.fsa_assembly.RAST.CDS.2343 or C1R06.fsa_assembly.RAST.CDS.3973)

1876. 2 acyl glycerophospho ethanolamine acyltransferase n C18 0 (C1R06_Kbase.sbml_R_rxn07951_c0)
   ATP + ocdca + 2 Acyl sn glycero 3 phosphoethanolamine n C18 0 -> PPi + H plus + AMP + phosphatidylethanolamine dioctadecanoyl  (cytosol_0)
   Note: PROTEIN_ASSOCIATION:(C1R06.fsa_assembly.RAST.CDS.496 or C1R06.fsa_assembly.RAST.CDS.496)

1877. 2 acyl glycerophospho glycerol acyltransferase n C18 0 (C1R06_Kbase.sbml_R_rxn07965_c0)
   ATP + ocdca + 2 Acyl sn glycero 3 phosphoglycerol octadecanoyl -> PPi + H plus + AMP + Phosphatidylglycerol dioctadecanoyl  (cytosol_0)
   Note: PROTEIN_ASSOCIATION:(C1R06.fsa_assembly.RAST.CDS.496 or C1R06.fsa_assembly.RAST.CDS.496)

1878. acyl coenzyme A ligase (C1R06_Kbase.sbml_R_rxn09449_c0)
   ATP + CoA + ocdca -> PPi + H plus + AMP + strcoa  (cytosol_0)
   Note: PROTEIN_ASSOCIATION:(C1R06.fsa_assembly.RAST.CDS.252 or C1R06.fsa_assembly.RAST.CDS.238 or C1R06.fsa_assembly.RAST.CDS.338 or C1R06.fsa_assembly.RAST.CDS.108 or C1R06.fsa_assembly.RAST.CDS.2556)

1879. Isopentenyl diphosphate delta3 delta2 isomerase (C1R06_Kbase.sbml_R_rxn00830_c0)
   Isopentenyldiphosphate <-> DMAPP  (cytosol_0)
   Note: PROTEIN_ASSOCIATION:C1R06.fsa_assembly.RAST.CDS.3820

1880. GPPSYN RXN (C1R06_Kbase.sbml_R_rxn01213_c0)
   Isopentenyldiphosphate + DMAPP -> PPi + H plus + Geranyldiphosphate  (cytosol_0)
   Note: PROTEIN_ASSOCIATION:Unknown

1881. Geranyl diphosphate isopentenyl diphosphate geranyltrans transferase (C1R06_Kbase.sbml_R_rxn01466_c0)
   Isopentenyldiphosphate + Geranyldiphosphate -> PPi + H plus + Farnesyldiphosphate  (cytosol_0)
   Note: PROTEIN_ASSOCIATION:C1R06.fsa_assembly.RAST.CDS.2031

1882. Farnesyl diphosphate Isopentenyl diphosphate farnesyl cistransferase (C1R06_Kbase.sbml_R_rxn03843_c0)
   Isopentenyldiphosphate + Farnesyldiphosphate -> PPi + H plus + trans trans cis Geranylgeranyl diphosphate  (cytosol_0)
   Note: PROTEIN_ASSOCIATION:C1R06.fsa_assembly.RAST.CDS.1125

1883. 2E 6E farnesyl diphosphate isopentenyl diphosphate cistransferase adding 8 isopentenyl units (C1R06_Kbase.sbml_R_rxn04308_c0)
   7 Isopentenyldiphosphate + trans trans cis Geranylgeranyl diphosphate -> 7 PPi + 7 H plus + Bactoprenyl diphosphate  (cytosol_0)
   Note: PROTEIN_ASSOCIATION:Unknown

1884. Peptidoglycan subunit synthesis (C1R06_Kbase.sbml_R_rxn10199_c0)
   Undecaprenyl diphospho N acetylmuramoyl N acetylglucosamine L ala D glu meso 2 6 diaminopimeloyl D ala D ala + Peptidoglycan polymer n 1 subunits <-> Bactoprenyl diphosphate + Peptidoglycan polymer n subunits  (cytosol_0)
   Note: PROTEIN_ASSOCIATION:(C1R06.fsa_assembly.RAST.CDS.1999 or C1R06.fsa_assembly.RAST.CDS.1549 or C1R06.fsa_assembly.RAST.CDS.3216)

1885. undecaprenyl diphosphate phosphohydrolase (C1R06_Kbase.sbml_R_rxn03901_c0)
   H2O + Bactoprenyl diphosphate -> 2 H plus + Phosphate + Undecaprenylphosphate  (cytosol_0)
   Note: PROTEIN_ASSOCIATION:C1R06.fsa_assembly.RAST.CDS.2463

1886. 2E 6E farnesyl diphosphate isopentenyl diphosphate farnesyltranstransferase adding 5 isopentenyl units (C1R06_Kbase.sbml_R_rxn09037_c0)
   5 Isopentenyldiphosphate + Farnesyldiphosphate -> 5 PPi + 5 H plus + Farnesylfarnesylgeraniol  (cytosol_0)
   Note: PROTEIN_ASSOCIATION:C1R06.fsa_assembly.RAST.CDS.177

1887. all trans octaprenyl diphosphate 4 hydroxybenzoate 3 octaprenyltransferase (C1R06_Kbase.sbml_R_rxn03893_c0)
   Farnesylfarnesylgeraniol + 4 Hydroxybenzoate -> PPi + H plus + 3 Octaprenyl 4 hydroxybenzoate  (cytosol_0)
   Note: PROTEIN_ASSOCIATION:C1R06.fsa_assembly.RAST.CDS.4138

1888. geranylgeranyl diphosphate isopentenyl diphosphate transtransferase (C1R06_Kbase.sbml_R_rxn05287_c0)
   Isopentenyldiphosphate + Geranylgeranyl diphosphate -> PPi + H plus + pendp  (cytosol_0)
   Note: PROTEIN_ASSOCIATION:C1R06.fsa_assembly.RAST.CDS.177

1889. R05613 (C1R06_Kbase.sbml_R_rxn03892_c0)
   Isopentenyldiphosphate + pendp -> PPi + H plus + all trans Hexaprenyl diphosphate  (cytosol_0)
   Note: PROTEIN_ASSOCIATION:C1R06.fsa_assembly.RAST.CDS.177

1890. Lysophospholipase L1 2 acylglycerophosphotidate n C14 1 periplasm (C1R06_Kbase.sbml_R_rxn08798_c0)
   H2O + 1 tetradec 7 enoyl sn glycerol 3 phosphate -> 2 H plus + Glycerol 3 phosphate + tetradecenoate  (cytosol_0)
   Note: PROTEIN_ASSOCIATION:C1R06.fsa_assembly.RAST.CDS.1981

1891. 2 acyl glycerophospho ethanolamine acyltransferase n C14 1 (C1R06_Kbase.sbml_R_rxn07948_c0)
   ATP + tetradecenoate + 2 Acyl sn glycero 3 phosphoethanolamine tetradec 7 enoyl -> PPi + H plus + AMP + phosphatidylethanolamine ditetradec 7 enoyl  (cytosol_0)
   Note: PROTEIN_ASSOCIATION:(C1R06.fsa_assembly.RAST.CDS.496 or C1R06.fsa_assembly.RAST.CDS.496)

1892. L serine ammonia lyase (C1R06_Kbase.sbml_R_rxn00165_c0)
   L Serine -> Pyruvate + NH3  (cytosol_0)
   Note: PROTEIN_ASSOCIATION:(((C1R06.fsa_assembly.RAST.CDS.1492 or C1R06.fsa_assembly.RAST.CDS.2210 or C1R06.fsa_assembly.RAST.CDS.2078) and (C1R06.fsa_assembly.RAST.CDS.2210 or C1R06.fsa_assembly.RAST.CDS.2078 or C1R06.fsa_assembly.RAST.CDS.1492)) or C1R06.fsa_assembly.RAST.CDS.3498)

1893. 4 amino 4 deoxychorismate pyruvate lyase (C1R06_Kbase.sbml_R_rxn03841_c0)
   ADC -> ABEE + H plus + Pyruvate  (cytosol_0)
   Note: PROTEIN_ASSOCIATION:C1R06.fsa_assembly.RAST.CDS.2996

1894. 2 amino 4 hydroxy 6 hydroxymethyl 7 8 dihydropteridine diphosphate 4 aminobenzoate 2 amino 4 hydroxydihydropteridine 6 methenyltransferase (C1R06_Kbase.sbml_R_rxn02201_c0)
   ABEE + 2 Amino 4 hydroxy 6 hydroxymethyl 7 8 dihydropteridinediphosphate -> PPi + H plus + Dihydropteroate  (cytosol_0)
   Note: PROTEIN_ASSOCIATION:(C1R06.fsa_assembly.RAST.CDS.3180 or (C1R06.fsa_assembly.RAST.CDS.1241 or C1R06.fsa_assembly.RAST.CDS.3202))

1895. 2 amino 4 hydroxy 6 hydroxymethyl 7 8 dihydropteridine 4 aminobenzoate 2 amino 4 hydroxydihydropteridine 6 methenyltransferase (C1R06_Kbase.sbml_R_rxn02200_c0)
   ABEE + 6 hydroxymethyl dihydropterin <-> Dihydropteroate + H2O  (cytosol_0)
   Note: PROTEIN_ASSOCIATION:(C1R06.fsa_assembly.RAST.CDS.3180 or (C1R06.fsa_assembly.RAST.CDS.3202 or C1R06.fsa_assembly.RAST.CDS.1241))

1896. D Glucosamine 1 phosphate 1 6 phosphomutase (C1R06_Kbase.sbml_R_rxn01485_c0)
   D Glucosamine1 phosphate <-> D Glucosamine phosphate  (cytosol_0)
   Note: PROTEIN_ASSOCIATION:C1R06.fsa_assembly.RAST.CDS.3181

1897. 3R 3 hydroxymyristoyl acyl carrier protein UDP 3 O 3R 3 hydroxymyristoyl alpha D glucosamine N acetyltransferase (C1R06_Kbase.sbml_R_rxn06723_c0)
   HMA + UDP 3 O beta hydroxymyristoyl D glucosamine -> ACP + UDP 2 3 bis3 hydroxytetradecanoylglucosamine  (cytosol_0)
   Note: PROTEIN_ASSOCIATION:C1R06.fsa_assembly.RAST.CDS.1120

1898. UDP 2 3 bis3 hydroxytetradecanoylglucosamine 2 3 bis 3 hydroxytetradecanoyl alpha D glucosaminyl 1 phosphate 2 3 bis3 hydroxytetradecanoyl glucosaminyltransferase (C1R06_Kbase.sbml_R_rxn03159_c0)
   UDP 2 3 bis3 hydroxytetradecanoylglucosamine + Lipid X <-> UDP + Lipid A disaccharide  (cytosol_0)
   Note: PROTEIN_ASSOCIATION:C1R06.fsa_assembly.RAST.CDS.1117

1899. ATP 2 3 2 3 tetrakis3 hydroxytetradecanoyl D glucosaminyl beta D 1 6 glucosaminyl alpha phosphate 4 O phosphotransferase (C1R06_Kbase.sbml_R_rxn03181_c0)
   ATP + Lipid A disaccharide -> H plus + ADP + Lipid IVA  (cytosol_0)
   Note: PROTEIN_ASSOCIATION:C1R06.fsa_assembly.RAST.CDS.2875

1900. UDP 2 3 bis3R 3 hydroxymyristoyl alpha D glucosamine 2 3 bis3R 3 hydroxymyristoyl beta D glucosaminyl 1 phosphate phosphohydrolase (C1R06_Kbase.sbml_R_rxn03130_c0)
   H2O + UDP 2 3 bis3 hydroxytetradecanoylglucosamine -> 2 H plus + UMP + Lipid X  (cytosol_0)
   Note: PROTEIN_ASSOCIATION:C1R06.fsa_assembly.RAST.CDS.622

1901. O3 acetyl L serine hydrogen sulfide 2 amino 2 carboxyethyltransferase (C1R06_Kbase.sbml_R_rxn00649_c0)
   O Acetyl L serine + H2S -> L Cysteine + Acetate  (cytosol_0)
   Note: PROTEIN_ASSOCIATION:(C1R06.fsa_assembly.RAST.CDS.1663 or C1R06.fsa_assembly.RAST.CDS.3932)

1902. 5 10 Methylenetetrahydrofolate dUMP C methyltransferase (C1R06_Kbase.sbml_R_rxn01520_c0)
   5 10 Methylenetetrahydrofolate + dUMP -> dTMP + Dihydrofolate  (cytosol_0)
   Note: PROTEIN_ASSOCIATION:C1R06.fsa_assembly.RAST.CDS.3546

1903. Uridine triphosphate pyrophosphohydrolase (C1R06_Kbase.sbml_R_rxn00463_c0)
   H2O + UTP -> PPi + 2 H plus + UMP  (cytosol_0)
   Note: PROTEIN_ASSOCIATION:C1R06.fsa_assembly.RAST.CDS.3930

1904. UTP ammonia ligase ADP forming (C1R06_Kbase.sbml_R_rxn00410_c0)
   ATP + NH3 + UTP -> 2 H plus + ADP + Phosphate + CTP  (cytosol_0)
   Note: PROTEIN_ASSOCIATION:C1R06.fsa_assembly.RAST.CDS.1112

1905. ATP UDP phosphotransferase (C1R06_Kbase.sbml_R_rxn00117_c0)
   ATP + UDP <-> ADP + UTP  (cytosol_0)
   Note: PROTEIN_ASSOCIATION:C1R06.fsa_assembly.RAST.CDS.3613

1906. diacylglycerol kinase n C18 1 (C1R06_Kbase.sbml_R_rxn08300_c0)
   ATP + 1 2 Diacyl sn glycerol dioctadec 11 enoyl <-> ADP + 1 2 dioctadec 11 enoyl sn glycerol 3 phosphate  (cytosol_0)
   Note: PROTEIN_ASSOCIATION:(C1R06.fsa_assembly.RAST.CDS.3298 or C1R06.fsa_assembly.RAST.CDS.2280)

1907. L threonine ammonia lyase 2 oxobutanoate forming (C1R06_Kbase.sbml_R_rxn00737_c0)
   L Threonine -> NH3 + 2 Oxobutyrate  (cytosol_0)
   Note: PROTEIN_ASSOCIATION:C1R06.fsa_assembly.RAST.CDS.3498

1908. 2R 3S 3 methylmalate NAD plus oxidoreductase (C1R06_Kbase.sbml_R_rxn00735_c0)
   CO2 + NADH + 2 Oxobutyrate <-> NAD + D erythro 3 Methylmalate  (cytosol_0)
   Note: PROTEIN_ASSOCIATION:C1R06.fsa_assembly.RAST.CDS.722

1909. L proline tRNAPro ligase AMP forming (C1R06_Kbase.sbml_R_rxn06445_c0)
   ATP + L Proline + tRNAPro -> PPi + 2 H plus + AMP + L Prolyl tRNAPro  (cytosol_0)
   Note: PROTEIN_ASSOCIATION:C1R06.fsa_assembly.RAST.CDS.2629

1910. proline oxidase (C1R06_Kbase.sbml_R_rxn13741_c0)
   Ubiquinone 8 + L Proline -> H plus + Ubiquinol 8 + 1 Pyrroline 5 carboxylate  (cytosol_0)
   Note: PROTEIN_ASSOCIATION:C1R06.fsa_assembly.RAST.CDS.1826

1911. ATP N acetyl L glutamate 5 phosphotransferase (C1R06_Kbase.sbml_R_rxn01917_c0)
   ATP + N Acetyl L glutamate <-> ADP + n acetylglutamyl phosphate  (cytosol_0)
   Note: PROTEIN_ASSOCIATION:C1R06.fsa_assembly.RAST.CDS.1383

1912. hydroxypyruvate aldose ketose isomerase (C1R06_Kbase.sbml_R_rxn01015_c0)
   Hydroxypyruvate <-> Tartronate semialdehyde  (cytosol_0)
   Note: PROTEIN_ASSOCIATION:C1R06.fsa_assembly.RAST.CDS.3006

1913. L Glutamate 5 semialdehyde NAD plus oxidoreductase (C1R06_Kbase.sbml_R_rxn00183_c0)
   H2O + NAD + L Glutamate5 semialdehyde -> 2 H plus + L Glutamate + NADH  (cytosol_0)
   Note: PROTEIN_ASSOCIATION:C1R06.fsa_assembly.RAST.CDS.1826

1914. S adenosylmethione 2 demethylmenaquinone methyltransferase (C1R06_Kbase.sbml_R_rxn10094_c0)
   S Adenosyl L methionine + 2 Demethylmenaquinone 8 -> H plus + S Adenosyl homocysteine + Menaquinone 8  (cytosol_0)
   Note: PROTEIN_ASSOCIATION:Unknown

1915. Glycolate oxidase (C1R06_Kbase.sbml_R_rxn08656_c0)
   Menaquinone 8 + Glycolate -> Menaquinol 8 + Glyoxalate  (cytosol_0)
   Note: PROTEIN_ASSOCIATION:(C1R06.fsa_assembly.RAST.CDS.2382 and C1R06.fsa_assembly.RAST.CDS.2380 and C1R06.fsa_assembly.RAST.CDS.2381)

1916. dihydroorotic acid menaquinone 8 (C1R06_Kbase.sbml_R_rxn08336_c0)
   Menaquinone 8 + S Dihydroorotate -> Menaquinol 8 + Orotate  (cytosol_0)
   Note: PROTEIN_ASSOCIATION:C1R06.fsa_assembly.RAST.CDS.2585

1917. Orotidine 5 phosphate diphosphate phospho alpha D ribosyl transferase (C1R06_Kbase.sbml_R_rxn01362_c0)
   PRPP + Orotate -> PPi + H plus + Orotidylic acid  (cytosol_0)
   Note: PROTEIN_ASSOCIATION:C1R06.fsa_assembly.RAST.CDS.3422

1918. L Lactate dehydrogenase menaquinone (C1R06_Kbase.sbml_R_rxn08793_c0)
   Menaquinone 8 + L Lactate -> Pyruvate + Menaquinol 8  (cytosol_0)
   Note: PROTEIN_ASSOCIATION:C1R06.fsa_assembly.RAST.CDS.3812

1919. C1R06_Kbase.sbml_R_rxn03397_c0
   S Adenosyl L methionine + 2 Octaprenyl 6 methoxy 1 4 benzoquinone -> H plus + S Adenosyl homocysteine + 2 Octaprenyl 3 methyl 6 methoxy 1 4 benzoquinone  (cytosol_0)
   Note: PROTEIN_ASSOCIATION:Unknown

1920. ATP S5 methyl 5 thio D ribose 1 phosphotransferase (C1R06_Kbase.sbml_R_rxn02894_c0)
   ATP + 5 Methylthio D ribose -> H plus + ADP + methylthioribose 1 phosphate  (cytosol_0)
   Note: PROTEIN_ASSOCIATION:C1R06.fsa_assembly.RAST.CDS.2355

1921. 5 Methylthio 5 deoxy D ribose 1 phosphate ketol isomerase (C1R06_Kbase.sbml_R_rxn03057_c0)
   methylthioribose 1 phosphate <-> methylthioribulose 1 phosphate  (cytosol_0)
   Note: PROTEIN_ASSOCIATION:C1R06.fsa_assembly.RAST.CDS.2356

1922. S methyl 5 thio D ribulose 1 phosphate hydro lyase (C1R06_Kbase.sbml_R_rxn05104_c0)
   methylthioribulose 1 phosphate -> H2O + 2 3 diketo5 methylthio 1 phosphopentane  (cytosol_0)
   Note: PROTEIN_ASSOCIATION:C1R06.fsa_assembly.RAST.CDS.2369

1923. 5 methylthio 2 3 dioxopentyl phosphate phosphohydrolase isomerizing (C1R06_Kbase.sbml_R_rxn05107_c0)
   H2O + 2 3 diketo5 methylthio 1 phosphopentane -> Phosphate + 1 2 dihydroxy 3 keto 5 methylthiopentene  (cytosol_0)
   Note: PROTEIN_ASSOCIATION:C1R06.fsa_assembly.RAST.CDS.2368

1924. 1 2 dihydroxy 5 methylthiopent 1 en 3 one oxygen oxidoreductase formate forming (C1R06_Kbase.sbml_R_rxn05092_c0)
   O2 + 1 2 dihydroxy 3 keto 5 methylthiopentene -> 2 H plus + Formate + 4 methylthio 2 oxobutyrate  (cytosol_0)
   Note: PROTEIN_ASSOCIATION:C1R06.fsa_assembly.RAST.CDS.2367

1925. 2 3 diketo 5 methylthiopentyl 1 phosphate keto enol isomerase (C1R06_Kbase.sbml_R_rxn05105_c0)
   2 3 diketo5 methylthio 1 phosphopentane <-> 2 Hydroxy 3 keto 5 methylthiopentenyl 1 phosphate  (cytosol_0)
   Note: PROTEIN_ASSOCIATION:C1R06.fsa_assembly.RAST.CDS.2368

1926. 2 hydroxy 5 methylthio 3 oxopent 1 enyl phosphate phosphohydrolase (C1R06_Kbase.sbml_R_rxn05106_c0)
   H2O + 2 Hydroxy 3 keto 5 methylthiopentenyl 1 phosphate -> Phosphate + 1 2 dihydroxy 3 keto 5 methylthiopentene  (cytosol_0)
   Note: PROTEIN_ASSOCIATION:C1R06.fsa_assembly.RAST.CDS.2368

1927. S ribosylhomocysteine lyase (C1R06_Kbase.sbml_R_rxn05958_c0)
   S Ribosylhomocysteine -> Homocysteine + 4 5 dihydroxy 2 3 pentanedione  (cytosol_0)
   Note: PROTEIN_ASSOCIATION:C1R06.fsa_assembly.RAST.CDS.93

1928. R05146 (C1R06_Kbase.sbml_R_rxn06865_c0)
   Dodecanoyl ACP + kdo2 lipid iva -> ACP + Lauroyl KDO2 lipid IVA  (cytosol_0)
   Note: PROTEIN_ASSOCIATION:(C1R06.fsa_assembly.RAST.CDS.1908 or C1R06.fsa_assembly.RAST.CDS.2493)

1929. 1 5 phospho D ribosyl ATP diphosphate phospho alpha D ribosyl transferase (C1R06_Kbase.sbml_R_rxn00789_c0)
   ATP + PRPP -> PPi + H plus + Phosphoribosyl ATP  (cytosol_0)
   Note: PROTEIN_ASSOCIATION:(C1R06.fsa_assembly.RAST.CDS.3626 or C1R06.fsa_assembly.RAST.CDS.2408)

1930. Phosphoribosyl ATP pyrophosphohydrolase (C1R06_Kbase.sbml_R_rxn02834_c0)
   H2O + Phosphoribosyl ATP -> PPi + 2 H plus + Phosphoribosyl AMP  (cytosol_0)
   Note: PROTEIN_ASSOCIATION:C1R06.fsa_assembly.RAST.CDS.4159

1931. 1 5 phospho D ribosyl AMP 1 6 hydrolase (C1R06_Kbase.sbml_R_rxn02835_c0)
   H2O + Phosphoribosyl AMP <-> phosphoribosylformiminoaicar phosphate  (cytosol_0)
   Note: PROTEIN_ASSOCIATION:(C1R06.fsa_assembly.RAST.CDS.4158 or C1R06.fsa_assembly.RAST.CDS.302)

1932. GMP diphosphate 5 phospho alpha D ribosyltransferase (C1R06_Kbase.sbml_R_rxn00915_c0)
   PRPP + Guanine -> PPi + H plus + GMP  (cytosol_0)
   Note: PROTEIN_ASSOCIATION:(C1R06.fsa_assembly.RAST.CDS.1554 or C1R06.fsa_assembly.RAST.CDS.1553 or C1R06.fsa_assembly.RAST.CDS.2531)

1933. Guanosine 5 monophosphate phosphohydrolase (C1R06_Kbase.sbml_R_rxn00913_c0)
   H2O + GMP -> Phosphate + Guanosine  (cytosol_0)
   Note: PROTEIN_ASSOCIATION:(C1R06.fsa_assembly.RAST.CDS.2798 or C1R06.fsa_assembly.RAST.CDS.1108 or (C1R06.fsa_assembly.RAST.CDS.3512 or C1R06.fsa_assembly.RAST.CDS.1108))

1934. N 5 Phospho D ribosylanthranilate pyrophosphate phosphoribosyl transferase (C1R06_Kbase.sbml_R_rxn00791_c0)
   PRPP + Anthranilate -> PPi + H plus + N 5 phosphoribosyl anthranilate  (cytosol_0)
   Note: PROTEIN_ASSOCIATION:C1R06.fsa_assembly.RAST.CDS.1276

1935. N 5 Phospho beta D ribosylanthranilate ketol isomerase (C1R06_Kbase.sbml_R_rxn02508_c0)
   N 5 phosphoribosyl anthranilate <-> 1 2 carboxyphenylamino 1 deoxyribulose 5 phosphate  (cytosol_0)
   Note: PROTEIN_ASSOCIATION:C1R06.fsa_assembly.RAST.CDS.718

1936. Chorismate pyruvatemutase (C1R06_Kbase.sbml_R_rxn01256_c0)
   Chorismate -> Prephenate  (cytosol_0)
   Note: PROTEIN_ASSOCIATION:(C1R06.fsa_assembly.RAST.CDS.1353 or (C1R06.fsa_assembly.RAST.CDS.1353 or C1R06.fsa_assembly.RAST.CDS.1590))